Purine metabolism in Pseudomonas aeruginosa PAO1
Subsystem of simulation_71 (FioSysBio/findtargetsweb), a genome-scale metabolic model of Pseudomonas aeruginosa PAO1. It holds 78 reactions and 47 genes.
The model file names no subsystems; reactions are grouped by the subsystem or pathway that their identifiers have in BiGG, VMH, KEGG or MetaCyc, so a group may be only a fragment of its pathway.

1. ribonucleoside-diphosphate reductase (ADP) (rxn05231), EC 1.17.4.1
   ADP + trdrd → H2O + dADP + trdox  (cytoplasm)
   Genes: nrdA and nrdB

2. deoxyadenylate kinase (rxn01127_REV), EC 2.7.4.11, 2.7.4.3
   ADP + dADP → ATP + dAMP  (cytoplasm)
   Genes: adk

3. 5-nucleotidase (dAMP) (rxn01507), EC 3.1.3.5
   H2O + dAMP → Phosphate + H+ + Deoxyadenosine  (cytoplasm)
   Genes: surE

4. Deoxyadenosine deaminase (rxn01858), EC 3.5.4.4
   H2O + H+ + Deoxyadenosine → NH3 + Deoxyinosine  (cytoplasm)
   Genes: PA0148

5. deoxyadenylate kinase (rxn01127), EC 2.7.4.11, 2.7.4.3
   ATP + dAMP → ADP + dADP  (cytoplasm)
   Genes: adk

6. nucleoside-diphosphate kinase (ATP:dADP) (rxn00839), EC 2.7.4.6
   ATP + dADP → ADP + dATP  (cytoplasm)
   Genes: ndk

7. nucleoside-diphosphate kinase (ATP:dADP) (rxn00839_REV), EC 2.7.4.6
   ADP + dATP → ATP + dADP  (cytoplasm)
   Genes: ndk

8. ribonucleoside-diphosphate reductase (GDP) (rxn05233), EC 1.17.4.1
   GDP + trdrd → H2O + dGDP + trdox  (cytoplasm)
   Genes: nrdA and nrdB

9. nucleoside-diphosphate kinase (ATP:dGDP) (rxn01353), EC 2.7.4.6
   ATP + dGDP → ADP + dGTP  (cytoplasm)
   Genes: ndk

10. dGTPase (rxn01352), EC 3.1.5.1
   H2O + dGTP → H+ + Deoxyguanosine + Triphosphate  (cytoplasm)
   Genes: dgt or PA3043

11. dGTPase (rxn01352_REV), EC 3.1.5.1
   H+ + Deoxyguanosine + Triphosphate → H2O + dGTP  (cytoplasm)
   Genes: dgt or PA3043

12. nucleoside-diphosphate kinase (ATP:dGDP) (rxn01353_REV), EC 2.7.4.6
   ADP + dGTP → ATP + dGDP  (cytoplasm)
   Genes: ndk

13. deoxyguanylate kinase (dGMP:ATP) (rxn01509_REV), EC 2.7.4.12, 2.7.4.8
   ADP + dGDP → ATP + dGMP  (cytoplasm)
   Genes: gmk

14. 5-nucleotidase (dGMP) (rxn01445), EC 3.1.3.5
   H2O + dGMP → Phosphate + H+ + Deoxyguanosine  (cytoplasm)
   Genes: surE

15. deoxyguanylate kinase (dGMP:ATP) (rxn01509), EC 2.7.4.12, 2.7.4.8
   ATP + dGMP → ADP + dGDP  (cytoplasm)
   Genes: gmk

16. guanine deaminase (rxn01225), EC 3.5.4.3
   H2O + H+ + Guanine → NH3 + XAN  (cytoplasm)
   Genes: PA1521 or PA0134

17. xanthine dehydrogenase (rxn01297_REV), EC 1.17.1.4
   NADH + H+ + XAN → H2O + NAD + HYXN  (cytoplasm)
   Genes: xdhB and xdhA and PA1522

18. xanthine dehydrogenase (rxn01297), EC 1.17.1.4
   H2O + NAD + HYXN → NADH + H+ + XAN  (cytoplasm)
   Genes: xdhB and xdhA and PA1522

19. xanthine dehydrogenase (rxn01522), EC 1.1.1.204, 1.17.1.4
   H2O + NAD + XAN → NADH + H+ + Urate  (cytoplasm)
   Genes: xdhB and xdhA and PA1522

20. purine nucleosidase (inosine) (rxn01299_REV), EC 3.2.2.1, 3.2.2.2, 3.2.2.8
   D-Ribose + HYXN → H2O + Inosine  (cytoplasm)
   Genes: nuh

21. purine nucleosidase (inosine) (rxn01299), EC 3.2.2.1, 3.2.2.2, 3.2.2.8
   H2O + Inosine → D-Ribose + HYXN  (cytoplasm)
   Genes: nuh

22. purine nucleosidase (adenosine) (rxn00927_REV), EC 3.2.2.1, 3.2.2.7, 3.2.2.8
   D-Ribose + Adenine → H2O + Adenosine  (cytoplasm)
   Genes: nuh

23. purine nucleosidase (adenosine) (rxn00927), EC 3.2.2.1, 3.2.2.7, 3.2.2.8
   H2O + Adenosine → D-Ribose + Adenine  (cytoplasm)
   Genes: nuh

24. adenine deaminase (rxn00926), EC 3.5.4.2
   H2O + H+ + Adenine → NH3 + HYXN  (cytoplasm)
   Genes: PA0148

25. hypoxanthine phosphoribosyltransferase (Hypoxanthine) (rxn00836), EC 2.4.2.8
   PRPP + HYXN → PPi + IMP  (cytoplasm)
   Genes: PA4645

26. IMP dehydrogenase (rxn00834), EC 1.1.1.205
   H2O + NAD + IMP → NADH + H+ + XMP  (cytoplasm)
   Genes: guaB

27. IMP dehydrogenase (rxn00834_REV), EC 1.1.1.205
   NADH + H+ + XMP → H2O + NAD + IMP  (cytoplasm)
   Genes: guaB

28. 5-nucleotidase (IMP) (rxn00831), EC 3.1.3.5, 3.1.3.99
   H2O + IMP → Phosphate + H+ + Inosine  (cytoplasm)
   Genes: surE

29. IMP cyclohydrolase (rxn00832), EC 2.1.2.3, 3.5.4.10
   H2O + IMP → FAICAR  (cytoplasm)
   Genes: purH

30. IMP cyclohydrolase (rxn00832_REV), EC 2.1.2.3, 3.5.4.10
   FAICAR → H2O + IMP  (cytoplasm)
   Genes: purH

31. adenylosuccinate synthetase (rxn00838), EC 6.3.4.4
   GTP + L-Aspartate + IMP → Phosphate + GDP + 2 H+ + Adenylosuccinate  (cytoplasm)
   Genes: purA

32. adenylsuccinate lyase (rxn00800), EC 4.3.2.2
   Adenylosuccinate → AMP + Fumarate  (cytoplasm)
   Genes: purB

33. adenylosuccinate lyase (rxn03136_REV), EC 4.3.2.2
   Fumarate + AICAR → SAICAR  (cytoplasm)
   Genes: purB

34. adenylosuccinate lyase (rxn03136), EC 4.3.2.2
   SAICAR → Fumarate + AICAR  (cytoplasm)
   Genes: purB

35. adenylsuccinate lyase (rxn00800_REV), EC 4.3.2.2
   AMP + Fumarate → Adenylosuccinate  (cytoplasm)
   Genes: purB

36. phosphoribosylaminoimidazolecarboxamide formyltransferase (rxn03137), EC 2.1.2.3
   10-Formyltetrahydrofolate + AICAR → Tetrahydrofolate + FAICAR  (cytoplasm)
   Genes: purH

37. phosphoribosylaminoimidazolecarboxamide formyltransferase (rxn03137_REV), EC 2.1.2.3
   Tetrahydrofolate + FAICAR → 10-Formyltetrahydrofolate + AICAR  (cytoplasm)
   Genes: purH

38. phosphoribosylglycinamide formyltransferase, irreversible (rxn03004), EC 2.1.2.2
   10-Formyltetrahydrofolate + GAR → H+ + Tetrahydrofolate + N-Formyl-GAR  (cytoplasm)
   Genes: purN or purT

39. phosphoribosylformylglycinamidine synthase (rxn03084), EC 6.3.5.3
   H2O + ATP + L-Glutamine + N-Formyl-GAR → ADP + Phosphate + L-Glutamate + H+ + 5'-Phosphoribosylformylglycinamidine  (cytoplasm)
   Genes: purL

40. phosphoribosylaminoimidazole synthetase (rxn02937), EC 6.3.3.1
   ATP + 5'-Phosphoribosylformylglycinamidine → ADP + Phosphate + H+ + AIR  (cytoplasm)
   Genes: purM

41. phosphoribosylaminoimidazole synthetase (rxn02937_REV), EC 6.3.3.1
   ADP + Phosphate + H+ + AIR → ATP + 5'-Phosphoribosylformylglycinamidine  (cytoplasm)
   Genes: purM

42. 5-nucleotidase (XMP) (rxn01961), EC 3.1.3.5
   H2O + XMP → Phosphate + H+ + Xanthosine  (cytoplasm)
   Genes: surE

43. GMP synthase (glutamine-hydrolysing) (rxn00917), EC 6.3.5.2
   H2O + ATP + L-Glutamine + XMP → PPi + AMP + L-Glutamate + H+ + GMP  (cytoplasm)
   Genes: guaA

44. 5-nucleotidase (GMP) (rxn00913), EC 3.1.3.5
   H2O + GMP → Phosphate + H+ + Guanosine  (cytoplasm)
   Genes: surE

45. guanylate kinase (GMP:ATP) (rxn00239), EC 2.7.4.8
   ATP + GMP → ADP + GDP  (cytoplasm)
   Genes: gmk

46. adenine phosphoribosyltransferase (rxn00139), EC 2.4.2.7, 2.4.2.8
   PRPP + Adenine → PPi + AMP  (cytoplasm)
   Genes: apt

47. AMP nucleosidase (rxn00131_REV), EC 3.2.2.4
   ribose-5-phosphate + Adenine → H2O + AMP  (cytoplasm)
   Genes: amn

48. Adenosine deaminase (rxn01137), EC 3.5.4.4
   H2O + H+ + Adenosine → NH3 + Inosine  (cytoplasm)
   Genes: PA0148

49. adenosine kinase (rxn00134), EC 2.7.1.20, 2.7.1.74
   ATP + Adenosine → ADP + AMP  (cytoplasm)
   Genes: rbsK

50. adenylate cyclase (rxn00065), EC 4.6.1.1
   ATP → PPi + cAMP  (cytoplasm)
   Genes: exoY or cyaA or cyaB

51. Ap4A hydrolase, reversible (rxn00095), EC 3.6.1.41
   H2O + AppppA → 2 ADP  (cytoplasm)
   Genes: apaH

52. GTP diphosphokinase (rxn00303), EC 2.7.6.5
   ATP + GTP → AMP + Guanosine 5'-triphosphate,3'-diphosphate  (cytoplasm)
   Genes: relA

53. GTP diphosphokinase (rxn00303_REV), EC 2.7.6.5
   AMP + Guanosine 5'-triphosphate,3'-diphosphate → ATP + GTP  (cytoplasm)
   Genes: relA

54. ribonucleoside-triphosphate reductase (ATP) (rxn05232), EC 1.17.4.2
   ATP + trdrd → H2O + dATP + trdox  (cytoplasm)
   Genes: nrdD

55. ribonucleoside-triphosphate reductase (GTP) (rxn05234), EC 1.17.4.2
   GTP + trdrd → H2O + dGTP + trdox  (cytoplasm)
   Genes: nrdD

56. adenosine kinase (rxn00134_REV), EC 2.7.1.20, 2.7.1.74
   ADP + AMP → ATP + Adenosine  (cytoplasm)
   Genes: rbsK

57. glutamine phosphoribosyldiphosphate amidotransferase (rxn00790), EC 2.4.2.14
   H2O + L-Glutamine + PRPP → PPi + L-Glutamate + 5-Phosphoribosylamine  (cytoplasm)
   Genes: purF

58. phosphoribosylglycinamide synthase (rxn02895), EC 6.3.4.13
   ATP + Glycine + 5-Phosphoribosylamine → ADP + Phosphate + H+ + GAR  (cytoplasm)
   Genes: purD

59. 5-nucleotidase (AMP) (rxn00132), EC 3.1.3.5
   H2O + AMP → Phosphate + H+ + Adenosine  (cytoplasm)
   Genes: surE

60. adenylate kinase (rxn00097), EC 2.7.4.3
   ATP + AMP → 2 ADP  (cytoplasm)
   Genes: adk

61. adenylate kinase (rxn00097_REV), EC 2.7.4.3
   2 ADP → ATP + AMP  (cytoplasm)
   Genes: adk

62. nucleoside-diphosphate kinase (ATP:GDP) (rxn00237), EC 2.7.4.6
   ATP + GDP → ADP + GTP  (cytoplasm)
   Genes: ndk

63. nucleoside-diphosphate kinase (ATP:GDP) (rxn00237_REV), EC 2.7.4.6
   ADP + GTP → ATP + GDP  (cytoplasm)
   Genes: ndk

64. AMP nucleosidase (rxn00131), EC 3.2.2.4
   H2O + AMP → ribose-5-phosphate + Adenine  (cytoplasm)
   Genes: amn

65. guanine phosphoribosyltransferase (rxn00915), EC 2.4.2.22, 2.4.2.7, 2.4.2.8
   PRPP + Guanine → PPi + GMP  (cytoplasm)
   Genes: PA4645

66. Carbamate kinase (rxn00114), EC 2.7.2.2
   ATP + CO2 + NH3 → ADP + H+ + Carbamoylphosphate  (cytoplasm)
   Genes: arcC

67. Carbamate kinase (rxn00114_REV), EC 2.7.2.2
   ADP + H+ + Carbamoylphosphate → ATP + CO2 + NH3  (cytoplasm)
   Genes: arcC

68. guanylate kinase (GMP:ATP) (rxn00239_REV), EC 2.7.4.8
   ADP + GDP → ATP + GMP  (cytoplasm)
   Genes: gmk

69. Guanosine-3',5'-bis(diphosphate) 3'-pyrophosphohydrolase (rxn00242), EC 3.1.7.2
   H2O + Guanosine 3',5'-bis(diphosphate) → PPi + GDP  (cytoplasm)
   Genes: spoT

70. 5-carboxyamino-1-(5-phospho-D-ribosyl)imidazole carboxymutase (rxn05115), EC 5.4.99.18
   H+ + 5-phosphoribosyl-5-carboxyaminoimidazole → 5'-Phosphoribosyl-4-carboxy-5-aminoimidazole  (cytoplasm)
   Genes: purE

71. phosphoribosylaminoimidazole carboxylase (rxn02938), EC 4.1.1.21
   H+ + 5'-Phosphoribosyl-4-carboxy-5-aminoimidazole → CO2 + AIR  (cytoplasm)
   Genes: purK or purE

72. phosphoribosylaminoimidazolesuccinocarboxamide synthase (rxn03147), EC 6.3.2.6
   ATP + L-Aspartate + 5'-Phosphoribosyl-4-carboxy-5-aminoimidazole → ADP + Phosphate + 2 H+ + SAICAR  (cytoplasm)
   Genes: purC

73. urease (rxn00101), EC 3.5.1.5
   H2O + 2 H+ + Urea → CO2 + 2 NH3  (cytoplasm)
   Genes: ureC or (ureA and ureB)

74. adenylyl-sulfate kinase (rxn00361), EC 2.7.1.25
   ATP + APS → ADP + 3-phosphoadenylylsulfate  (cytoplasm)
   Genes: cysC

75. adenylyl-sulfate kinase (rxn00361_REV), EC 2.7.1.25
   ADP + 3-phosphoadenylylsulfate → ATP + APS  (cytoplasm)
   Genes: cysC

76. Ureidoglycolate hydrolase (rxn00327), EC 3.5.1.116, 3.5.3.19
   H2O + 2 H+ + Ureidoglycolate → CO2 + 2 NH3 + Glyoxalate  (cytoplasm)
   Genes: PA1514

77. allantoicase (rxn01746), EC 3.5.3.4
   H2O + Allantoate → Urea + Ureidoglycolate  (cytoplasm)
   Genes: alc

78. allantoicase (rxn01746_REV), EC 3.5.3.4
   Urea + Ureidoglycolate → H2O + Allantoate  (cytoplasm)
   Genes: alc